# Carbon fixation pathways in prokaryotes - Bifidobacterium animalis subsp. lactis B420
KEGG pathway blw00720
Organism: Bifidobacterium animalis subsp. lactis B420 (Prokaryotes > Bacteria > Actinomycetota > Bifidobacterium)
The steps and any description are KEGG's general ones. This genome's genes are matched to them by orthology.
Class: Metabolism > Energy metabolism

Phosphate acetyltransferase-acetate kinase pathway, acetyl-CoA => acetate (module M00579, complete in this genome):
(1) Acetyl-CoA <=> Acetyl phosphate. Acetyl-CoA + Orthophosphate <=> CoA + Acetyl phosphate (R00230, EC 2.3.1.8). Catalysed by phosphate acetyltransferase: W7Y_0973.
(2) Acetyl phosphate <=> Acetate. ATP + Acetate <=> ADP + Acetyl phosphate (R00315, EC 2.7.2.1). Catalysed by acetate kinase: W7Y_0974.

Further reactions:
Succinate <=> Fumarate. Quinone + Succinate <=> Hydroquinone + Fumarate (R02164, EC 1.3.5.1). Catalysed by succinate dehydrogenase flavoprotein subunit: W7Y_1069; succinate dehydrogenase iron-sulfur subunit: W7Y_1070.
Phosphoenolpyruvate => Oxaloacetate. Orthophosphate + Oxaloacetate <=> H2O + Phosphoenolpyruvate + CO2 (R00345, EC 4.1.1.31). Catalysed by phosphoenolpyruvate carboxylase: W7Y_0068.
Succinate => Succinyl-CoA. ATP + Succinate + CoA <=> ADP + Orthophosphate + Succinyl-CoA (R00405, EC 6.2.1.5). Catalysed by succinyl-CoA synthetase alpha subunit: W7Y_0818; succinyl-CoA synthetase beta subunit: W7Y_0819.
2-Oxoglutarate => Isocitrate. Isocitrate + NADP+ <=> 2-Oxoglutarate + CO2 + NADPH + H+ (R00267, EC 1.1.1.42). Catalysed by isocitrate dehydrogenase: W7Y_0771.
Isocitrate => cis-Aconitate. Isocitrate <=> cis-Aconitate + H2O (R01900, EC 4.2.1.3). Catalysed by aconitate hydratase: W7Y_1135.
cis-Aconitate => Citrate. Citrate <=> cis-Aconitate + H2O (R01325, EC 4.2.1.3). Catalysed by aconitate hydratase: W7Y_1135.
Formate + Tetrahydrofolate => 10-Formyltetrahydrofolate. Tetrahydrofolate + Formate + ATP <=> ADP + Orthophosphate + 10-Formyltetrahydrofolate (R00943, EC 6.3.4.3). Catalysed by formate--tetrahydrofolate ligase: W7Y_0224.
10-Formyltetrahydrofolate => 5,10-Methenyltetrahydrofolate. 5,10-Methenyltetrahydrofolate + H2O <=> 10-Formyltetrahydrofolate + H+ (R01655, EC 3.5.4.9). Catalysed by methylenetetrahydrofolate dehydrogenase (NADP+) / methenyltetrahydrofolate cyclohydrolase: W7Y_0990.
5,10-Methenyltetrahydrofolate => 5,10-Methylenetetrahydrofolate. 5,10-Methylenetetrahydrofolate + NADP+ <=> 5,10-Methenyltetrahydrofolate + NADPH (R01220, EC 1.5.1.5). Catalysed by methylenetetrahydrofolate dehydrogenase (NADP+) / methenyltetrahydrofolate cyclohydrolase: W7Y_0990.
5,10-Methylenetetrahydrofolate => 5-Methyltetrahydrofolate. 5-Methyltetrahydrofolate + NAD+ <=> 5,10-Methylenetetrahydrofolate + NADH + H+ (R07168, EC 1.5.1.54). Catalysed by methylenetetrahydrofolate reductase (NADH): W7Y_0885.

Modules complete in this genome:
Phosphate acetyltransferase-acetate kinase pathway, acetyl-CoA => acetate (M00579)
